Pseudomonas_aeruginosa_M55212_SEED_model (liaochen1988/Source_code_for_Pseudomonas_Metabolomics_Paper): Phosphonate and phosphinate metabolism
Organism: Pseudomonas aeruginosa
3 reactions and 4 genes.
The model file names no subsystems; reactions are grouped by the subsystem or pathway that their identifiers have in BiGG, VMH, KEGG or MetaCyc, so a group may be only a fragment of its pathway.

- CTP + Ciliatine <=> PPi + H+ + CMPciliatine in the cytosol_0. CTP:ethanolamine-phosphate cytidylyltransferase (EC 2.7.7.14), encoded by fig|287.6624.peg.6217 or fig|287.6624.peg.1060.
- Pyruvate + Ciliatine <=> L-Alanine + Phosphonoacetaldehyde in the cytosol_0. (2-Aminoethyl)phosphonate:pyruvate aminotransferase (EC 2.6.1.37), encoded by fig|287.6624.peg.4199.
- H2O + Phosphonoacetaldehyde => Phosphate + H+ + Acetaldehyde in the cytosol_0. 2-Phosphonoacetaldehyde phosphonohydrolase (EC 3.11.1.1), encoded by fig|287.6624.peg.4200.

Genes: fig|287.6624.peg.6217, fig|287.6624.peg.1060, fig|287.6624.peg.4200, fig|287.6624.peg.4199